A KEGG organism pathway
Organism: Streptomyces sp. SAT1 (Prokaryotes > Bacteria > Actinomycetota > Streptomyces)
Derived from the reference map by orthology, which does not show that the pathway is active here.

[Genes]
  A8713_16660: undecaprenyl-phosphate alpha-N-acetylglucosaminyl 1-phosphate transferase [K02851; EC 2.7.8.33, 2.7.8.35]
  A8713_21610: undecaprenyl-phosphate alpha-N-acetylglucosaminyl 1-phosphate transferase [K02851; EC 2.7.8.33, 2.7.8.35]

Name of this pathway: O-Antigen repeat unit biosynthesis - Streptomyces sp. SAT1
KEGG pathway strt00542
Class: Metabolism > Glycan biosynthesis and metabolism
